One subsystem of NL_bin_6_pep (JianfengLiu1/Biohydrogen_GEMs_iMeta), a genome-scale metabolic model of an organism or community that the file does not name: 8 reactions and 2 genes.
The model file names no subsystems; reactions are grouped by the subsystem or pathway that their identifiers have in BiGG, VMH, KEGG or MetaCyc, so a group may be only a fragment of its pathway.

1. Murein L,D-endopeptidase (murein5px3p) (periplasm)
   H2O + Two disacharide linked murein units, pentapeptide corsslinked tripeptide (A2pm->A2pm) (middle of chain) -> Two linked disacharide pentapeptide and tripeptide murein units (uncrosslinked, middle of chain)  (periplasm)
   Genes: NL_bin_6_GM001516

2. Murein lytic transglycosylase (murein4p3p) (periplasm)
   Two linked disacharide tetrapeptide and tripeptide murein units (uncrosslinked, middle of chain) -> N-Acetyl-D-glucosamine(anhydrous)N-Acetylmuramyl-tripeptide + N-Acetyl-D-glucosamine(anhydrous)N-Acetylmuramyl-tetrapeptide  (periplasm)

3. N-Acetyl-D-glucosamine(anhydrous)N-Acetylmuramyl-tripeptide amidase (periplasm)
   N-Acetyl-D-glucosamine(anhydrous)N-Acetylmuramyl-tripeptide + H2O -> L-alanine-D-glutamate-meso-2,6-diaminoheptanedioate + N-Acetyl-D-glucosamine(anhydrous)N-Acetylmuramic acid  (periplasm)
   Genes: NL_bin_6_GM000845

4. Tripeptide (LalaDgluMdap) transport via ABC system (periplasm)
   L-alanine-D-glutamate-meso-2,6-diaminoheptanedioate [periplasm] + ATP [cytosol] + H2O [cytosol] -> L-alanine-D-glutamate-meso-2,6-diaminoheptanedioate [cytosol] + ADP [cytosol] + H+ [cytosol] + Phosphate [cytosol]

5. L-alanyl-gamma-D-glutamyl-meso-diaminopimelate hydrolase
   L-alanine-D-glutamate-meso-2,6-diaminoheptanedioate + H2O -> Meso-2,6-Diaminoheptanedioate + L-alanine-D-glutamate  (cytosol)

6. L-alanyl-gamma-glutamate epimerase, EC 5.1.1.20
   L-alanine-D-glutamate <-> L-alanine-L-glutamate  (cytosol)

7. L-alanyl-gamma-L-glutamate peptidase, EC 3.4.13.18
   L-alanine-L-glutamate + H2O -> L-Alanine + L-Glutamate  (cytosol)

8. N-Acetyl-D-glucosamine(anhydrous)N-Acetylmuramyl-tetrapeptide amidase (periplasm)
   N-Acetyl-D-glucosamine(anhydrous)N-Acetylmuramyl-tetrapeptide + H2O -> L-alanine-D-glutamate-meso-2,6-diaminoheptanedioate-D-alanine + N-Acetyl-D-glucosamine(anhydrous)N-Acetylmuramic acid  (periplasm)
   Genes: NL_bin_6_GM000845

Genes: NL_bin_6_GM000845, NL_bin_6_GM001516

Subsystem: Murein Recycling